One subsystem of Alcanivorax-pacificus (paromita98/RECONSTRUCTION-OF-GENOME-SCALE-METABOLIC-MODEL), a genome-scale metabolic model of Isoalcanivorax pacificus: 3 reactions and 2 genes.

reaction | equation | compartment | EC | gene rule | PMID
Acetate:CoA ligase (AMP-forming) | ATP + CoA + Acetate => PPi + H+ + AMP + Acetyl-CoA | cytosol | 6.2.1.1 | NZ_CP004387_1_3467316_3469235 or NZ_CP004387_1_3580143_3582077 | -
ATP:acetate adenylyltransferase | ATP + Acetate => PPi + Acetyl adenylate | cytosol | 6.2.1.1 | NZ_CP004387_1_3467316_3469235 or NZ_CP004387_1_3580143_3582077 | -
acetyl adenylate:CoA acetyltransferase | CoA + Acetyl adenylate => H+ + AMP + Acetyl-CoA | cytosol | 6.2.1.1 | NZ_CP004387_1_3467316_3469235 or NZ_CP004387_1_3580143_3582077 | -

Subsystem: lupulone and humulone biosynthesis